KBase model GCF_001562115.1: Transport, extracellular
Organism: Alteromonas stellipolaris
4 reactions and 4 genes.
The model file names no subsystems; reactions are grouped by the subsystem or pathway that their identifiers have in BiGG, VMH, KEGG or MetaCyc, so a group may be only a fragment of its pathway.

1. Na+/Proline-L symporter
   L-Proline [extracellular space] + Na+ [extracellular space] <=> L-Proline [cytosol] + Na+ [cytosol]
   Genes: AVL57_RS06250 and AVL57_RS08890

2. L-lactate reversible transport via proton symport
   H+ [extracellular space] + L-Lactate [extracellular space] <=> H+ [cytosol] + L-Lactate [cytosol]
   Genes: AVL57_RS00435

3. phosphate transport in/out via three Na+ symporter, EC 2.A.58.-.-
   Phosphate [extracellular space] + 3 Na+ [extracellular space] <=> Phosphate [cytosol] + 3 Na+ [cytosol]
   Genes: AVL57_RS17160

4. calcium transport in/out via proton antiporter, EC 2.A.19.-.-
   Ca2+ [extracellular space] + H+ [cytosol] => Ca2+ [cytosol] + H+ [extracellular space]